Degradation of aromatic compounds - Trueperella pyogenes TP6375
KEGG pathway tpy01220
Organism: Trueperella pyogenes TP6375 (Prokaryotes > Bacteria > Actinomycetota > Trueperella)
The steps and any description are KEGG's general ones. This genome's genes are matched to them by orthology.
Class: Pathway map

Reactions:
- trans-Cinnamate => cis-3-(3-Carboxyethenyl)-3,5-cyclohexadiene-1,2-diol. trans-Cinnamate + Oxygen + NADH + H+ <=> cis-3-(3-Carboxyethenyl)-3,5-cyclohexadiene-1,2-diol + NAD+ (R06783, EC 1.14.12.19). Catalysed by 3-phenylpropionate/trans-cinnamate dioxygenase ferredoxin component: CQ11_00090.
- Phenylpropanoate => cis-3-(Carboxy-ethyl)-3,5-cyclo-hexadiene-1,2-diol. Phenylpropanoate + Oxygen + NADH + H+ <=> cis-3-(Carboxy-ethyl)-3,5-cyclo-hexadiene-1,2-diol + NAD+ (R06782, EC 1.14.12.19). Catalysed by 3-phenylpropionate/trans-cinnamate dioxygenase ferredoxin component: CQ11_00090.
